Fatty acid oxidation in Salmonella enterica subsp enterica serovar Newport str Henan 3
Subsystem of AGORA2 Salmonella enterica subsp enterica serovar Newport str Henan 3, a genome-scale metabolic model of Salmonella enterica subsp enterica serovar Newport str Henan 3, version 2.01. It holds 21 reactions and 20 genes.

reaction | equation | compartment | EC | gene rule | PMID
ACACT2r: acetyl-CoA C-acyltransferase (butanoyl-CoA) (r) | Acetyl-CoA + Butanoyl-CoA ⇌ 3-Oxohexanoyl-CoA + Coenzyme A | cytosol | 2.3.1.16 | (WP_001248130.1 or G208_RS46080 or G208_RS38780 or WP_000438778.1) or (G208_RS46080 or G208_RS38780 or G208_RS36300 or WP_000665977.1) | -
ACACT3r: acetyl-CoA C-acyltransferase (hexanoyl-CoA) (r) | Acetyl-CoA + Hexanoyl-CoA (n-C6:0CoA) ⇌ 3-Oxooctanoyl-CoA + Coenzyme A | cytosol | 2.3.1.16 | G208_RS46080 or WP_001248130.1 or WP_000438778.1 or G208_RS38780 | -
ACACT4r: acetyl-CoA C-acyltransferase (octanoyl-CoA) (r) | Acetyl-CoA + Octanoyl-CoA (n-C8:0CoA) ⇌ 3-Oxodecanoyl-CoA + Coenzyme A | cytosol | 2.3.1.16 | WP_001248130.1 or G208_RS46080 or G208_RS38780 or WP_000438778.1 | -
ACACT5r: acetyl-CoA C-acyltransferase (decanoyl-CoA) (r) | Acetyl-CoA + Decanoyl-CoA (n-C10:0CoA) ⇌ 3-Oxododecanoyl-CoA + Coenzyme A | cytosol | 2.3.1.16 | WP_001248130.1 or G208_RS46080 or G208_RS38780 or WP_000438778.1 | -
ACACT6r: acetyl-CoA C-acyltransferase (dodecanoyl-CoA) (r) | Acetyl-CoA + Dodecanoyl-CoA (n-C12:0CoA) ⇌ 3-Oxotetradecanoyl-CoA + Coenzyme A | cytosol | 2.3.1.16 | WP_001248130.1 or G208_RS46080 or G208_RS38780 or WP_000438778.1 | -
ACACT7r: acetyl-CoA C-acyltransferase (tetradecanoyl-CoA) (r) | Acetyl-CoA + Tetradecanoyl-CoA (n-C14:0CoA) ⇌ 3-oxopalmitoyl-CoA(4-) + Coenzyme A | cytosol | 2.3.1.16 | WP_001248130.1 or G208_RS46080 or G208_RS38780 or WP_000438778.1 | -
ACAH: O-Acylcarnitine acylhydrolase | Water + O-Acylcarnitine ⇌ R total + L-Carnitine + proton | cytosol | - | WP_000815468.1 or G208_RS31120 | -
CRNCBCT: crotonobetainyl-CoA: carnitine CoA transferase | L-Carnitine + crotonobetainyl-CoA ⇌ L-Carnitinyl-CoA + crotonobetaine | cytosol | 2.8.3.21 | G208_RS33725 | -
BBTCOAOX: Butyrobetainyl-CoA conversion to crotonobetainyl-CoA | gamma-butyrobetainyl-CoA + Nicotinamide adenine dinucleotide ⇌ crotonobetainyl-CoA + proton + Nicotinamide adenine dinucleotide - reduced | cytosol | - | - | -
CE4843HYDc: Acylcoa Hydrolase, Cis, Cis-11, 14-Eicosadienoyl Coenzyme A | cis,cis-11,14-eicosadienoyl-CoA + Water → Coenzyme A + Cis,Cis-11,14-Eicosadienoic Acid + proton | cytosol | - | G208_RS44715 or WP_000425488.1 | -
DCOAH: (13Z,16Z)-Docosadi-13,16-enoyl-CoA hydrolase | (13Z,16Z)-Docosadi-13,16-enoyl-CoA + Water ⇌ Coenzyme A + 13,16-Docosadienoic acid + 2 proton | cytosol | - | WP_000425488.1 or G208_RS44715 | -
FA80ACPHi: fatty-acyl-ACP hydrolase | Water + Octanoyl-ACP (n-C8:0ACP) → acyl carrier protein + proton + octanoate (n-C8:0) | cytosol | 3.1.2.21 | G208_RS44715 or WP_000425488.1 | -
ACOATA: Acetyl Coenzyme A Acp Transacylase | acyl carrier protein + Acetyl-CoA ⇌ Acetyl-ACP + Coenzyme A | cytosol | 2.3.1.38 | G208_RS29295 and G208_RS29315 | -
FAACPH: fatty-acyl-ACP hydrolase | Decanoyl-ACP (n-C10:0ACP) + Water ⇌ acyl carrier protein + caprate + proton | cytosol | - | WP_000425488.1 or G208_RS44715 | -
MCOATA: Malonyl Coenzyme A-Acp Transacylase | acyl carrier protein + Malonyl-CoA ⇌ Coenzyme A + Malonyl-[acyl-carrier protein] | cytosol | 2.3.1.85 | G208_RS29310 | -
HACLCOAOR: (3S)-3-Hydroxyacyl-CoA:NAD+ oxidoreductase | (S)-3-Hydroxyacyl-CoA + Nicotinamide adenine dinucleotide ⇌ 3-Oxoacyl-CoA + proton + Nicotinamide adenine dinucleotide - reduced | cytosol | - | G208_RS46085 or G208_RS38775 | -
HMR_0366: Palmitoyl Coenzyme A Hydrolase | clupanodonyl CoA + Water → clupanodonic acid + Coenzyme A + proton | cytosol | 3.1.2.2 | WP_000425488.1 or G208_RS44715 | -
HMR_0382: Palmitoyl Coenzyme A Hydrolase | 11Z,14Z,17Z-Eicosatrienoyl Coenzyme A + Water → 11,14,17-Eicosatrienoic acid + Coenzyme A + proton | cytosol | 3.1.2.2 | WP_000425488.1 or G208_RS44715 | -
HMR_0414: Palmitoyl Coenzyme A Hydrolase | adrenyl coenzyme A + Water → adrenic acid + Coenzyme A + proton | cytosol | 3.1.2.2 | WP_000425488.1 or G208_RS44715 | -
PCOAAT: Palmitoyl-CoA:retinol O-acyltransferase | O2 + Palmitoyl-CoA (n-C16:0CoA) + All-trans-Retinol → Retinyl Palmitate + Coenzyme A + Water | cytosol | - | WP_000086692.1 or G208_RS38520 or WP_000582939.1 | -
r0641: (5-Glutamyl)-Peptide:Amino-Acid 5-Glutamyltransferase Arachidonic Acid Metabolism | Water + leukotriene C4(2-) ⇌ L-glutamate + Leukotriene D4 | cytosol | 3.4.19.14 | WP_001113067.1 | -